One subsystem of Path2Models BMID000000140489, a genome-scale metabolic model of Cyclobacterium marinum (strain ATCC 25205 / DSM 745): 5 reactions and 12 genes.
The model assigns no subsystems; reactions are grouped by the KEGG pathway of their KEGG reaction, so a group may be only a fragment of its pathway. Arrows are two-way because the pipeline did not curate directions.

- (6R)-5,10-methylenetetrahydrofolate + H2O + glycine <-> L-serine + (6S)-5,6,7,8-tetrahydrofolate in the intracellular. 5,10-Methylenetetrahydrofolate:glycine hydroxymethyltransferase (EC 2.1.2.1), encoded by Cycma_1102 or Cycma_2778 or MetaCyc_GHDK_1110_MONOMER or MetaCyc_GHDK_3251_MONOMER.
- H2O + gamma-Glutamyl-beta-cyanoalanine <-> H(+) + 3-cyano-L-alaninate + L-glutamate in the intracellular. (5-Glutamyl)-peptide:amino-acid 5-glutamyltransferase (EC 2.3.2.2), encoded by Cycma_2969 or Cycma_4427.
- H2O + gamma-glutamyl-beta-aminopropiononitrile <-> β-aminopropionitrile + L-glutamate in the intracellular. gamma-Glutamyl-beta-aminopropiononitrile amidohydrolase (EC 2.3.2.2), encoded by Cycma_2969 or Cycma_4427.
- H(+) + diphosphate(3-) + AMP + L-asparagine zwitterion <-> NH4(+) + ATP + L-aspartate(1-) in the intracellular. L-aspartate:ammonia ligase (AMP-forming) (EC 6.3.1.1, 6.3.5.4), encoded by Cycma_2861 or Cycma_2314 or Cycma_3245 or MetaCyc_GHDK_2337_MONOMER or MetaCyc_GHDK_2900_MONOMER.
- NH4(+) + L-aspartate(1-) <-> L-asparagine zwitterion + H2O in the intracellular. L-Asparagine amidohydrolase (EC 3.5.1.1, 3.5.1.38, 3.5.5.4), encoded by Cycma_3245 or Cycma_2314 or Cycma_2861 or MetaCyc_GHDK_3287_MONOMER.

Subsystem: Cyanoamino acid metabolism